Ascorbate and aldarate metabolism in Bacillus mycoides AH603
Subsystem of AGORA2 Bacillus mycoides AH603, a genome-scale metabolic model of Bacillus mycoides AH603, version 2.01. It holds 6 reactions and 7 genes.

- D-Galactarate -> 5-Dehydro-4-deoxy-D-glucarate + H2O in the cytosol. galactarate dehydratase (EC 4.2.1.42), encoded by BCERE0026_RS05550 or WP_002064282.1 or BCERE0026_RS02200 or BCERE0026_RS25880. MetaNetX MNXR2498.
- D-glucarate(2-) -> 5-Dehydro-4-deoxy-D-glucarate + H2O in the cytosol. glucarate dehydratase (EC 4.2.1.40), encoded by WP_002065461.1. MetaNetX MNXR2675.
- D-glucarate(2-) -> 2-Dehydro-3-deoxy-D-glucarate + H2O in the cytosol. D-glucarate hydro-lyase (EC 4.2.1.40), encoded by WP_002065461.1. MetaNetX MNXR17798.
- L-ascorbate + H+ <-> L-xylo-Hexulonolactone in the cytosol. L-gulono-1,4-lactone oxidase (EC 1.1.3.8), encoded by BCERE0026_RS03055. MetaNetX MNXR93671.
- L-gulono-1,4-lactone + O2 -> Hydrogen peroxide + L-xylo-Hexulonolactone in the cytosol. L-gulono-1,4-lactone oxidase (EC 1.1.3.8), encoded by BCERE0026_RS03055. MetaNetX MNXR5634.
- L-gulono-1,4-lactone + H2O <-> L-gulonate + H+ in the cytosol. L-Gulono-1,4-lactone lactonohydrolase, encoded by WP_002009665.1.